One subsystem of Lcrispatus_draftGEM_v4 (V-Varga/Vaginomics__GEMs_MCMM), a genome-scale metabolic model of an organism or community that the file does not name: 4 reactions and 4 genes.

1. acetaldehyde NAD oxidoreductase CoA acetylating, EC 1.2.1.10
   NAD + CoA + Acetaldehyde ⇌ NADH + Acetyl_CoA + H  (system)
   Genes: LCRIS_00464 or Lcrispatus_WP_158181726.1
   Note: Included by getKEGGModelForOrganism (without HMMs)

2. succinyl CoA acetyl CoA C acyltransferase, EC 2.3.1.16, 2.3.1.174
   Acetyl_CoA + Succinyl_CoA ⇌ CoA + 3 Oxoadipyl CoA  (system)
   Genes: Lcrispatus_WP_158181763.1
   Note: Included by getKEGGModelForOrganism (using HMMs)

3. 3 phenylpropanoate NADH oxygen oxidoreductase 2 3 hydroxylating, EC 1.14.12.19
   NADH + Oxygen + H + Phenylpropanoate ⇌ NAD + cis 3 Carboxy ethyl 3 5 cyclo hexadiene 1 2 diol  (system)
   Genes: Lcrispatus_WP_005720912.1
   Note: Included by getKEGGModelForOrganism (using HMMs)

4. trans cinnamate NADH oxygen oxidoreductase 2 3 hydroxylating, EC 1.14.12.19
   NADH + Oxygen + H + trans_Cinnamate ⇌ NAD + cis 3 3 Carboxyethenyl 3 5 cyclohexadiene 1 2 diol  (system)
   Genes: Lcrispatus_WP_005720912.1
   Note: Included by getKEGGModelForOrganism (using HMMs)

Genes: LCRIS_00464, Lcrispatus_WP_158181726.1, Lcrispatus_WP_158181763.1, Lcrispatus_WP_005720912.1

Subsystem: Phenylalanine metabolism